PWY-8443 in an organism or community that the file does not name
Subsystem of C_beijerinckii_13821 (DriesClose/Validation-PaRMMoSaHN), a genome-scale metabolic model of an organism or community that the file does not name. It holds 3 reactions and 6 genes.

1. L-serine ammonia-lyase, EC 4.3.1.17, 4.2.1.13
   L-Serine -> Pyruvate + NH3  (cytosol)
   Genes: EGBHEG_08835 and EGBHEG_08840

2. alanine racemase, EC 5.1.1.10, 5.1.1.1
   L-Alanine <-> D-Alanine  (cytosol)
   Genes: EGBHEG_02790 or EGBHEG_05020 or EGBHEG_10845

3. L-threonine ammonia-lyase (2-oxobutanoate-forming), EC 4.3.1.19, 4.2.1.16
   L-Threonine -> NH3 + 2-Oxobutyrate  (cytosol)
   Genes: EGBHEG_21715

Genes: EGBHEG_08835, EGBHEG_08840, EGBHEG_02790, EGBHEG_05020, EGBHEG_10845, EGBHEG_21715